A KEGG organism pathway
Organism: Buchnera aphidicola JF99 (Acyrthosiphon pisum) (Prokaryotes > Bacteria > Enterobacteria > Buchnera)
The steps and any description are KEGG's general ones. This genome's genes are matched to them by orthology.

[Genes]
  CWS_00320: DNA ligase (NAD+) [K01972; EC 6.5.1.2]
  CWS_02815: replicative DNA helicase [K02314; EC 5.6.2.3]
  CWS_00265: DNA primase [K02316; EC 2.7.7.101]
  CWS_01260: DNA polymerase III alpha chain [K02337; EC 2.7.7.7]
  CWS_00055: DNA polymerase III beta chain [K02338; EC 2.7.7.7]
  CWS_02325: DNA polymerase III delta subunit [K02340; EC 2.7.7.7]
  CWS_01850: DNA polymerase III delta' subunit [K02341; EC 2.7.7.7]
  CWS_01300: DNA polymerase III epsilon chain [K02342; EC 2.7.7.7]
  CWS_02505: DNA polymerase III subunits gamma and tau [K02343; EC 2.7.7.7]
  CWS_02810: single-strand binding protein [K03111]
  CWS_01290: ribonuclease H [K03469; EC 3.1.26.4]
  CWS_01295: ribonuclease H [K03469; EC 3.1.26.4]

The pathway described above: DNA replication - Buchnera aphidicola JF99 (Acyrthosiphon pisum)
KEGG pathway bajc03030
Class: Genetic Information Processing > Replication and repair
